One subsystem of Path2Models BMID000000141219, a genome-scale metabolic model of Staphylococcus aureus (strain Mu3 / ATCC 700698): 5 reactions and 4 genes.
The model assigns no subsystems; reactions are grouped by the KEGG pathway of their KEGG reaction, so a group may be only a fragment of its pathway. Arrows are two-way because the pipeline did not curate directions.

1. 5,10-Methylenetetrahydrofolate:glycine hydroxymethyltransferase, EC 2.1.2.1
   (6R)-5,10-methylenetetrahydrofolate + H2O + glycine <=> L-serine + (6S)-5,6,7,8-tetrahydrofolate  (intracellular)
   Genes: SAHV_2097 or SAHV_1524

2. (5-Glutamyl)-peptide:amino-acid 5-glutamyltransferase, EC 2.3.2.2
   H2O + gamma-Glutamyl-beta-cyanoalanine <=> H(+) + 3-cyano-L-alaninate + L-glutamate  (intracellular)
   Genes: SAHV_0208

3. gamma-Glutamyl-beta-aminopropiononitrile amidohydrolase, EC 2.3.2.2
   H2O + gamma-glutamyl-beta-aminopropiononitrile <=> β-aminopropionitrile + L-glutamate  (intracellular)
   Genes: SAHV_0208

4. L-Asparagine amidohydrolase, EC 3.5.1.1, 3.5.1.38, 3.5.5.4
   NH4(+) + L-aspartate(1-) <=> L-asparagine zwitterion + H2O  (intracellular)
   Genes: SAHV_1467

5. L-aspartate:ammonia ligase (AMP-forming), EC 6.3.1.1, 6.3.5.4
   H(+) + diphosphate(3-) + AMP + L-asparagine zwitterion <=> NH4(+) + ATP + L-aspartate(1-)  (intracellular)
   Genes: SAHV_1467

Subsystem: Cyanoamino acid metabolism